ecModel_batch (SysBioChalmers/EnzymeConstrained_humanModels): Cholesterol biosynthesis 3 (Kandustch-Russell pathway)
Organism: Homo sapiens
30 reactions and 9 genes.

- H+ [cytosol] + lanosterol [cytosol] + NADPH [cytosol] + 0.0016244 prot_Q15392 [extracellular] -> 24,25-dihydrolanosterol [cytosol] + NADP+ [cytosol]. (No1), encoded by DHCR24.
- 24,25-dihydrolanosterol [cytosol] + H+ [cytosol] + NADPH [cytosol] + O2 [cytosol] + 0.044092 prot_Q16850 [extracellular] -> 4,4-dimethyl-14alpha-hydroxymethyl-5alpha-cholesta-8-en-3beta-ol [cytosol] + H2O [cytosol] + NADP+ [cytosol]. (No1), encoded by CYP51A1.
- 4,4-dimethyl-14alpha-hydroxymethyl-5alpha-cholesta-8-en-3beta-ol [cytosol] + H+ [cytosol] + NADPH [cytosol] + O2 [cytosol] + 0.044092 prot_Q16850 [extracellular] -> 4,4-dimethyl-14alpha-formyl-5alpha-cholesta-8-en-3beta-ol [cytosol] + 2 H2O [cytosol] + NADP+ [cytosol]. (No1), encoded by CYP51A1.
- 4,4-dimethyl-14alpha-formyl-5alpha-cholesta-8-en-3beta-ol [cytosol] + NADPH [cytosol] + O2 [cytosol] + 0.044092 prot_Q16850 [extracellular] -> 4,4-dimethyl-5alpha-cholesta-8,14-dien-3-beta-ol [cytosol] + formate [cytosol] + H2O [cytosol] + NADP+ [cytosol]. (No1), encoded by CYP51A1.
- 4,4-dimethyl-5alpha-cholesta-8,14-dien-3-beta-ol + H+ + NADPH -> pmet_HMR_1540 in the cytosol. (arm), encoded by LBR or TM7SF2.
- 0.00429 prot_Q14739 [extracellular] + pmet_HMR_1540 [cytosol] -> 4,4-dimethyl-5alpha-cholesta-8-en-3-beta-ol [cytosol] + NADP+ [cytosol]. (No1), encoded by LBR.
- 4,4-dimethyl-5alpha-cholesta-8-en-3-beta-ol + H+ + NADPH + O2 -> pmet_HMR_1543 in the cytosol. (arm), encoded by MSMO1 or FAXDC2.
- 1.177e-05 prot_Q15800 [extracellular] + pmet_HMR_1543 [cytosol] -> 4alpha-hydroxymethyl-4beta-methyl-5alpha-cholesta-8-en-3beta-ol [cytosol] + H2O [cytosol] + NADP+ [cytosol]. (No1), encoded by MSMO1.
- 4alpha-hydroxymethyl-4beta-methyl-5alpha-cholesta-8-en-3beta-ol + H+ + NADPH + O2 -> pmet_HMR_1544 in the cytosol. (arm), encoded by MSMO1 or FAXDC2.
- 1.177e-05 prot_Q15800 [extracellular] + pmet_HMR_1544 [cytosol] -> 4alpha-formyl-4beta-methyl-5alpha-cholesta-8-en-3beta-ol [cytosol] + 2 H2O [cytosol] + NADP+ [cytosol]. (No1), encoded by MSMO1.
- 4alpha-formyl-4beta-methyl-5alpha-cholesta-8-en-3beta-ol + H+ + NADPH + O2 -> pmet_HMR_1545 in the cytosol. (arm), encoded by MSMO1 or FAXDC2.
- 1.177e-05 prot_Q15800 [extracellular] + pmet_HMR_1545 [cytosol] -> 4alpha-carboxy-4beta-methyl-5alpha-cholesta-8-en-3beta-ol [cytosol] + H2O [cytosol] + NADP+ [cytosol]. (No1), encoded by MSMO1.
- 4alpha-carboxy-4beta-methyl-5alpha-cholesta-8-en-3beta-ol [cytosol] + NADP+ [cytosol] + 1.1067e-06 prot_Q15738 [extracellular] -> 4alpha-methyl-5alpha-cholesta-8-en-3-one [cytosol] + CO2 [cytosol] + H+ [cytosol] + NADPH [cytosol]. (No1), encoded by NSDHL.
- 4alpha-methyl-5alpha-cholesta-8-en-3-one [cytosol] + H+ [cytosol] + NADPH [cytosol] + 0.00038052 prot_P56937 [extracellular] -> 4alpha-methyl-cholesta-8-enol [cytosol] + NADP+ [cytosol]. (No1), encoded by HSD17B7.
- 4alpha-methyl-cholesta-8-enol + H+ + NADPH + O2 -> pmet_HMR_1548 in the cytosol. (arm), encoded by MSMO1 or FAXDC2.
- 1.177e-05 prot_Q15800 [extracellular] + pmet_HMR_1548 [cytosol] -> 4alpha-hydroxymethyl-5alpha-cholesta-8-en-3beta-ol [cytosol] + H2O [cytosol] + NADP+ [cytosol]. (No1), encoded by MSMO1.
- 4alpha-hydroxymethyl-5alpha-cholesta-8-en-3beta-ol + H+ + NADPH + O2 -> pmet_HMR_1549 in the cytosol. (arm), encoded by MSMO1 or FAXDC2.
- 1.177e-05 prot_Q15800 [extracellular] + pmet_HMR_1549 [cytosol] -> 4alpha-formyl-5alpha-cholesta-8-en-3beta-ol [cytosol] + 2 H2O [cytosol] + NADP+ [cytosol]. (No1), encoded by MSMO1.
- 4alpha-formyl-5alpha-cholesta-8-en-3beta-ol + H+ + NADPH + O2 -> pmet_HMR_1550 in the cytosol. (arm), encoded by MSMO1 or FAXDC2.
- 1.177e-05 prot_Q15800 [extracellular] + pmet_HMR_1550 [cytosol] -> 4alpha-carboxy-5alpha-cholesta-8-en-3beta-ol [cytosol] + H2O [cytosol] + NADP+ [cytosol]. (No1), encoded by MSMO1.
- 4alpha-carboxy-5alpha-cholesta-8-en-3beta-ol [cytosol] + NADP+ [cytosol] + 1.1067e-06 prot_Q15738 [extracellular] -> 5alpha-cholesta-8-en-3-one [cytosol] + CO2 [cytosol] + H+ [cytosol] + NADPH [cytosol]. (No1), encoded by NSDHL.
- 5alpha-cholesta-8-en-3-one [cytosol] + H+ [cytosol] + NADPH [cytosol] + 0.00038052 prot_P56937 [extracellular] -> cholestenol [cytosol] + NADP+ [cytosol]. (No1), encoded by HSD17B7.
- cholestenol [cytosol] + 0.00065669 prot_Q15125 [extracellular] -> lathosterol [cytosol]. (No1), encoded by EBP.
- 1.177e-05 prot_Q96IV6 [extracellular] + pmet_HMR_1550 [cytosol] -> 4alpha-carboxy-5alpha-cholesta-8-en-3beta-ol [cytosol] + H2O [cytosol] + NADP+ [cytosol]. (No2), encoded by FAXDC2.
- 1.177e-05 prot_Q96IV6 [extracellular] + pmet_HMR_1549 [cytosol] -> 4alpha-formyl-5alpha-cholesta-8-en-3beta-ol [cytosol] + 2 H2O [cytosol] + NADP+ [cytosol]. (No2), encoded by FAXDC2.
- 1.177e-05 prot_Q96IV6 [extracellular] + pmet_HMR_1548 [cytosol] -> 4alpha-hydroxymethyl-5alpha-cholesta-8-en-3beta-ol [cytosol] + H2O [cytosol] + NADP+ [cytosol]. (No2), encoded by FAXDC2.
- 1.177e-05 prot_Q96IV6 [extracellular] + pmet_HMR_1545 [cytosol] -> 4alpha-carboxy-4beta-methyl-5alpha-cholesta-8-en-3beta-ol [cytosol] + H2O [cytosol] + NADP+ [cytosol]. (No2), encoded by FAXDC2.
- 1.177e-05 prot_Q96IV6 [extracellular] + pmet_HMR_1544 [cytosol] -> 4alpha-formyl-4beta-methyl-5alpha-cholesta-8-en-3beta-ol [cytosol] + 2 H2O [cytosol] + NADP+ [cytosol]. (No2), encoded by FAXDC2.
- 1.177e-05 prot_Q96IV6 [extracellular] + pmet_HMR_1543 [cytosol] -> 4alpha-hydroxymethyl-4beta-methyl-5alpha-cholesta-8-en-3beta-ol [cytosol] + H2O [cytosol] + NADP+ [cytosol]. (No2), encoded by FAXDC2.
- 0.00429 prot_O76062 [extracellular] + pmet_HMR_1540 [cytosol] -> 4,4-dimethyl-5alpha-cholesta-8-en-3-beta-ol [cytosol] + NADP+ [cytosol]. (No2), encoded by TM7SF2.